Mergem of draft translated to metanetx (mergem v1.1.0) (natJimenez/eukaryo_methods): UTP and CTP de novo biosynthesis
Organism: an organism or community that the file does not name
3 reactions and 23 genes.
The model file names no subsystems; reactions are grouped by the subsystem or pathway that their identifiers have in BiGG, VMH, KEGG or MetaCyc, so a group may be only a fragment of its pathway.

1. cytidylate kinase
   ATP + UMP -> ADP + UDP  (cytosol)
   Genes: gp_EGW__ZERO____FIVE____FOUR____SIX____SEVEN______FOUR____SIX______ONE__ or gp_EGV__NINE____THREE____FIVE____EIGHT____EIGHT______FOUR____SIX______ONE__ or gp_EGW__ZERO____ONE____TWO____FIVE____FIVE______FOUR____SIX______ONE__ or gp_EGW__ZERO____TWO____SIX____SIX____ZERO______FOUR____SIX______ONE__ or gp_EGW__ONE____THREE____NINE____THREE____THREE______FOUR____SIX______ONE__

2. nucleoside diphosphate kinase
   UDP + ATP -> UTP + ADP  (cytosol)
   Genes: gp_EGW__ZERO____FOUR____THREE____SIX____FIVE______FOUR____SIX______ONE__ or gp_EGW__ZERO____SEVEN____SIX____SEVEN____FOUR______FOUR____SIX______ONE__ or gp_EGV__NINE____NINE____SEVEN____FIVE____ONE______FOUR____SIX______ONE__ or gp_EGW__ZERO____EIGHT____TWO____SIX____EIGHT______FOUR____SIX______ONE__ or gp_EGW__ONE____ONE____ZERO____ZERO____NINE______FOUR____SIX______ONE__ or gp_EGW__ZERO____TWO____SIX____SIX____ZERO______FOUR____SIX______ONE__ or gp_EGV__NINE____TWO____ONE____FOUR____TWO______FOUR____SIX______ONE__ or gp_EGW__ZERO____SIX____ZERO____SEVEN____EIGHT______FOUR____SIX______ONE__ or gp_EGW__ZERO____FIVE____FOUR____SIX____SEVEN______FOUR____SIX______ONE__ or gp_EGV__NINE____THREE____FIVE____EIGHT____EIGHT______FOUR____SIX______ONE__ or gp_EGW__ZERO____EIGHT____TWO____SIX____SEVEN______FOUR____SIX______ONE__ or gp_EGW__ZERO____ONE____TWO____FIVE____FIVE______FOUR____SIX______ONE__ or gp_EGV__NINE____FIVE____ZERO____FIVE____TWO______FOUR____SIX______ONE__ or gp_EGW__ZERO____THREE____FOUR____SEVEN____SEVEN______FOUR____SIX______ONE__ or gp_EGW__ONE____ONE____TWO____SIX____ONE______FOUR____SIX______ONE__ or gp_EGW__ONE____THREE____NINE____THREE____THREE______FOUR____SIX______ONE__ or gp_EGV__NINE____EIGHT____EIGHT____FIVE____THREE______FOUR____SIX______ONE__ or gp_EGV__NINE____EIGHT____SEVEN____FOUR____SEVEN______FOUR____SIX______ONE__ or gp_EGW__ZERO____FOUR____FOUR____TWO____FIVE______FOUR____SIX______ONE__ or gp_EGW__ZERO____TWO____ZERO____EIGHT____SEVEN______FOUR____SIX______ONE__

3. CTP synthetase
   ATP + UTP + L-glutamine + H2O -> CTP + L-glutamate + 2 H+ + ADP + phosphate  (cytosol)
   Genes: gp_EGV__NINE____SEVEN____ONE____ZERO____FOUR______FOUR____SIX______ONE__ or gp_EGV__NINE____SEVEN____ZERO____SIX____SEVEN______FOUR____SIX______ONE__ or gp_EGW__ZERO____TWO____ONE____THREE____ZERO______FOUR____SIX______ONE__